Galactose metabolism in Lacticaseibacillus paracasei
Subsystem of Lactobacillus paracasei strain 1316.rep2_LPAR (Tjmoutinho/Lactobacillus), a genome-scale metabolic model of Lacticaseibacillus paracasei. It holds 16 reactions and 21 genes.
The model file names no subsystems; reactions are grouped by the subsystem or pathway that their identifiers have in BiGG, VMH, KEGG or MetaCyc, so a group may be only a fragment of its pathway.

- UDP-glucose <=> UDP-galactose in the cytosol. UDPglucose 4-epimerase (EC 5.1.3.2), encoded by 1597_._18_._peg_._1229 or 1597_._18_._peg_._2729.
- UDP-galactose <=> UDP-D-galacto-1,4-furanose in the cytosol. UDP-D-galactopyranose furanomutase (EC 5.4.99.9), encoded by 1597_._18_._peg_._2579 or 1597_._18_._peg_._651.
- UTP + D-Galactose 1-phosphate <=> PPi + UDP-galactose in the cytosol. UTP:alpha-D-galactose-1-phosphate uridylyltransferase (EC 2.7.7.10), encoded by 1597_._18_._peg_._2728.
- H2O + Stachyose => Galactose + Melitose in the cytosol. a-galactosidase (stachyose) (EC 3.2.1.22), encoded by 1597_._18_._peg_._2818 or 1597_._18_._peg_._454.
- H2O + Melibiose <=> D-Glucose + Galactose in the cytosol. melibiose galactohydrolase (EC 3.2.1.22), encoded by 1597_._18_._peg_._2818 or 1597_._18_._peg_._454.
- ATP + Galactose <=> ADP + H+ + D-Galactose 1-phosphate in the cytosol. ATP:D-galactose 1-phosphotransferase (EC 2.7.1.6), encoded by 1597_._18_._peg_._2730.
- H2O + Melitose => Sucrose + Galactose in the cytosol. Raffinose galactohydrolase (EC 3.2.1.22), encoded by 1597_._18_._peg_._2818 or 1597_._18_._peg_._454.
- H2O + Sucrose => D-Glucose + D-Fructose in the cytosol. sucrose glucohydrolase (EC 3.2.1.10, 3.2.1.20, 3.2.1.48), encoded by 1597_._18_._peg_._2890 or 1597_._18_._peg_._1705 or 1597_._18_._peg_._1204.
- H2O + Lactose-6-phosphate => beta-D-Glucose + 6-Phospho-D-galactose in the cytosol. Lactose 6-phosphate 6-phosphogalactohydrolase (EC 3.2.1.85), encoded by 1597_._18_._peg_._2747.
- 6-Phospho-D-galactose <=> D-Tagatose 6-phosphate in the cytosol. D-Galactose 6-phosphate ketol-isomerase (EC 5.3.1.26), encoded by 1597_._18_._peg_._2160 or 1597_._18_._peg_._2161.
- UTP + D-Tagatose 6-phosphate <=> UDP + H+ + D-Tagatose 1,6-biphosphate in the cytosol. UTP:D-Tagatose 6-phosphate 1-phosphotransferase (EC 2.7.1.11), encoded by 1597_._18_._peg_._2367.
- CTP + D-Tagatose 6-phosphate <=> H+ + CDP + D-Tagatose 1,6-biphosphate in the cytosol. CTP:D-Tagatose 6-phosphate 1-phosphotransferase (EC 2.7.1.11), encoded by 1597_._18_._peg_._2367.
- ATP + D-Tagatose 6-phosphate <=> ADP + H+ + D-Tagatose 1,6-biphosphate in the cytosol. ATP:D-tagatose-6-phosphate 1-phosphotransferase (EC 2.7.1.11, 2.7.1.144, 2.7.1.56), encoded by ((1597_._18_._peg_._2163 or 1597_._18_._peg_._294) and 1597_._18_._peg_._695) or 1597_._18_._peg_._1938 or 1597_._18_._peg_._2367 or 1597_._18_._peg_._2730.
- ITP + D-Tagatose 6-phosphate <=> H+ + IDP + D-Tagatose 1,6-biphosphate in the cytosol. ITP:D-Tagatose 6-phosphate 1-phosphotransferase (EC 2.7.1.11), encoded by 1597_._18_._peg_._2367.
- D-Tagatose 1,6-biphosphate <=> Glycerone-phosphate + Glyceraldehyde3-phosphate in the cytosol. D-tagatose 1,6-bisphosphate D-glyceraldehyde-3-phosphate-lyase (glycerone-phosphate-forming) (EC 4.1.2.40), encoded by 1597_._18_._peg_._2162 or 1597_._18_._peg_._538.
- H2O + Manninotriose => Galactose + Melibiose in the cytosol. rxn03838 (EC 3.2.1.22), encoded by 1597_._18_._peg_._2818 or 1597_._18_._peg_._454.